oleate beta-oxidation in Diaphorobacter nitroreducens
Subsystem of Diaphorobacter-nitroreducens (paromita98/RECONSTRUCTION-OF-GENOME-SCALE-METABOLIC-MODEL), a genome-scale metabolic model of Diaphorobacter nitroreducens. It holds 113 reactions and 23 genes.

- CoA + 3-Oxoadipyl-CoA => Acetyl-CoA + Succinyl-CoA in the cytosol. Succinyl-CoA:acetyl-CoA C-acyltransferase (EC 2.3.1.9, 2.3.1.16), encoded by NZ_CP016278_1_1199735_1200904 or NZ_CP016278_1_824498_825670. KEGG R00829; MetaNetX MNXR94967.
- 2 Acetyl-CoA <=> CoA + Acetoacetyl-CoA in the cytosol. Acetyl-CoA:acetyl-CoA C-acetyltransferase (EC 2.3.1.9), encoded by NZ_CP016278_1_1199726_1200907 or NZ_CP016278_1_1257000_1255831 or NZ_CP016278_1_2636002_2634809 or NZ_CP016278_1_3091537_3090332 or NZ_CP016278_1_3112547_3111384 or NZ_CP016278_1_3206280_3207449 or NZ_CP016278_1_3730617_3731780 or NZ_CP016278_1_3777578_3778768 or NZ_CP016278_1_3934413_3935609 or NZ_CP016278_1_685629_686795 or NZ_CP016278_1_824498_825670. KEGG R00238; MetaNetX MNXR95194.
- NAD + (S)-3-Hydroxybutyryl-CoA <=> H+ + NADH + Acetoacetyl-CoA in the cytosol. (S)-3-Hydroxybutanoyl-CoA:NAD+ oxidoreductase (EC 1.1.1.35), encoded by NZ_CP016278_1_3775333_3777411 or NZ_CP016278_1_683472_685577. KEGG R01975; MetaNetX MNXR100541.
- Acetyl-CoA + Propionyl-CoA <=> CoA + 2-Methylacetoacetyl-CoA in the cytosol. acetyl-CoA:propanoyl-CoA 2-C-acetyltransferase (EC 2.3.1.9, 2.3.1.16), encoded by NZ_CP016278_1_1199735_1200904 or NZ_CP016278_1_824498_825670. KEGG R00927; MetaNetX MNXR95195.
- Acetyl-CoA + Butyryl-CoA <=> CoA + 3-Oxohexanoyl-CoA in the cytosol. butanoyl-CoA:acetyl-CoA C-butanoyltransferase (EC 2.3.1.9, 2.3.1.16), encoded by NZ_CP016278_1_1199735_1200904 or NZ_CP016278_1_824498_825670. KEGG R01177; MetaNetX MNXR95196.
- NAD + (S)-Hydroxyhexanoyl-CoA <=> H+ + NADH + 3-Oxohexanoyl-CoA in the cytosol. (S)-Hydroxyhexanoyl-CoA:NAD+ oxidoreductase (EC 1.1.1.35), encoded by NZ_CP016278_1_3775333_3777411 or NZ_CP016278_1_683472_685577. KEGG R04748; MetaNetX MNXR100543.
- Acetyl-CoA + Octanoyl-CoA <=> CoA + 3-Oxodecanoyl-CoA in the cytosol. Octanoyl-CoA:acetyl-CoA C-acyltransferase (EC 2.3.1.9, 2.3.1.16), encoded by NZ_CP016278_1_1199735_1200904 or NZ_CP016278_1_824498_825670. KEGG R03778; MetaNetX MNXR95198.
- NAD + (S)-Hydroxydecanoyl-CoA <=> H+ + NADH + 3-Oxodecanoyl-CoA in the cytosol. (S)-Hydroxydecanoyl-CoA:NAD+ oxidoreductase (EC 1.1.1.35), encoded by NZ_CP016278_1_3775333_3777411 or NZ_CP016278_1_683472_685577. KEGG R04743; MetaNetX MNXR100545.
- Acetyl-CoA + Myristoyl-CoA <=> CoA + 3-Oxopalmitoyl-CoA in the cytosol. myristoyl-CoA:acetylCoA C-myristoyltransferase (EC 2.3.1.9, 2.3.1.16), encoded by NZ_CP016278_1_1199735_1200904 or NZ_CP016278_1_824498_825670. KEGG R03991; MetaNetX MNXR95203.
- NAD + (S)-3-Hydroxyhexadecanoyl-CoA <=> H+ + NADH + 3-Oxopalmitoyl-CoA in the cytosol. (S)-3-Hydroxyhexadecanoyl-CoA:NAD+ oxidoreductase (EC 1.1.1.35), encoded by NZ_CP016278_1_3775333_3777411 or NZ_CP016278_1_683472_685577. KEGG R04737; MetaNetX MNXR100548.
- Acetyl-CoA + Decanoyl-CoA <=> CoA + 3-Oxododecanoyl-CoA in the cytosol. Decanoyl-CoA:acetyl-CoA C-acyltransferase (EC 2.3.1.9, 2.3.1.16), encoded by NZ_CP016278_1_1199735_1200904 or NZ_CP016278_1_824498_825670. KEGG R04742; MetaNetX MNXR95200.
- NAD + (S)-3-Hydroxydodecanoyl-CoA <=> H+ + NADH + 3-Oxododecanoyl-CoA in the cytosol. (S)-3-Hydroxydodecanoyl-CoA:NAD+ oxidoreductase (EC 1.1.1.35), encoded by NZ_CP016278_1_3775333_3777411 or NZ_CP016278_1_683472_685577. KEGG R04741; MetaNetX MNXR100546.
- Acetyl-CoA + Hexanoyl-CoA <=> CoA + 3-Oxooctanoyl-CoA in the cytosol. Hexanoyl-CoA:acetyl-CoA C-acyltransferase (EC 2.3.1.9, 2.3.1.16), encoded by NZ_CP016278_1_1199735_1200904 or NZ_CP016278_1_824498_825670. KEGG R04747; MetaNetX MNXR109092.
- NAD + (S)-Hydroxyoctanoyl-CoA <=> H+ + NADH + 3-Oxooctanoyl-CoA in the cytosol. (S)-Hydroxyoctanoyl-CoA:NAD+ oxidoreductase (EC 1.1.1.35), encoded by NZ_CP016278_1_3775333_3777411 or NZ_CP016278_1_683472_685577. KEGG R04745; MetaNetX MNXR100544.
- CoA + Benzoyl acetyl-CoA <=> H+ + Acetyl-CoA + Benzoyl-CoA in the cytosol. rxn03796 (EC 2.3.1.9, 2.3.1.16), encoded by NZ_CP016278_1_1199735_1200904 or NZ_CP016278_1_824498_825670. KEGG R05506; MetaNetX MNXR109642.
- Acetyl-CoA + Acyl-CoA <=> CoA + 3-Oxoacyl-CoA in the cytosol. Acyl-CoA:acetyl-CoA C-acyltransferase (EC 2.3.1.9, 2.3.1.16), encoded by NZ_CP016278_1_1199735_1200904 or NZ_CP016278_1_824498_825670. KEGG R00391; MetaNetX MNXR100928.
- NAD + (S)-3-Hydroxyacyl-CoA <=> H+ + NADH + 3-Oxoacyl-CoA in the cytosol. (3S)-3-Hydroxyacyl-CoA:NAD+ oxidoreductase (EC 1.1.1.35), encoded by NZ_CP016278_1_3775333_3777411 or NZ_CP016278_1_683472_685577. KEGG R01778; MetaNetX MNXR100551.
- Acetyl-CoA + Lauroyl-CoA <=> CoA + 3-Oxotetradecanoyl-CoA in the cytosol. Lauroyl-CoA:acetyl-CoA C-acyltransferase (EC 2.3.1.9, 2.3.1.16), encoded by NZ_CP016278_1_1199735_1200904 or NZ_CP016278_1_824498_825670. KEGG R03858; MetaNetX MNXR95201.
- H+ + NADH + 3-Oxotetradecanoyl-CoA => NAD + (S)-3-Hydroxytetradecanoyl-CoA in the cytosol. (S)-3-Hydroxytetradecanoyl-CoA:NAD+ oxidoreductase (EC 1.1.1.35), encoded by NZ_CP016278_1_3775333_3777411 or NZ_CP016278_1_683472_685577. KEGG R04739; MetaNetX MNXR100547.
- (S)-3-Hydroxytetradecanoyl-CoA <=> H2O + (2E)-Tetradecenoyl-CoA in the cytosol. (S)-3-Hydroxytetradecanoyl-CoA hydro-lyase (EC 4.2.1.17), encoded by NZ_CP016278_1_3775399_3777378 or NZ_CP016278_1_683529_685577. KEGG R04740; MetaNetX MNXR97891.
- H+ + FAD + Myristoyl-CoA <=> FADH2 + (2E)-Tetradecenoyl-CoA in the cytosol. Tetradecanoyl-CoA:(acceptor) 2,3-oxidoreductase (EC 1.3.8.8), encoded by NZ_CP016278_1_2640810_2639023 or NZ_CP016278_1_488880_490616 or NZ_CP016278_1_688460_690325. KEGG R03990; MetaNetX MNXR95300.
- Acetyl-CoA + OPC6-CoA <=> CoA + 3-Oxo-OPC8-CoA in the cytosol. rxn07681 (EC 2.3.1.9, 2.3.1.16), encoded by NZ_CP016278_1_1199735_1200904 or NZ_CP016278_1_824498_825670. KEGG R07891; MetaNetX MNXR111474.
- NAD + 3-Hydroxy-OPC8-CoA <=> H+ + NADH + 3-Oxo-OPC8-CoA in the cytosol. rxn07680 (EC 1.1.1.35), encoded by NZ_CP016278_1_3775333_3777411 or NZ_CP016278_1_683472_685577. KEGG R07890; MetaNetX MNXR111473.
- Acetyl-CoA + OPC4-CoA <=> CoA + 3-Oxo-OPC6-CoA in the cytosol. rxn07685 (EC 2.3.1.9, 2.3.1.16), encoded by NZ_CP016278_1_1199735_1200904 or NZ_CP016278_1_824498_825670. KEGG R07895; MetaNetX MNXR111478.
- NAD + 3-Hydroxy-OPC6-CoA <=> H+ + NADH + 3-Oxo-OPC6-CoA in the cytosol. rxn07684 (EC 1.1.1.35), encoded by NZ_CP016278_1_3775333_3777411 or NZ_CP016278_1_683472_685577. KEGG R07894; MetaNetX MNXR111477.
- Acetyl-CoA + (+)-7-Isojasmonic acid CoA <=> CoA + 3-Oxo-OPC4-CoA in the cytosol. rxn07689 (EC 2.3.1.9, 2.3.1.16), encoded by NZ_CP016278_1_1199735_1200904 or NZ_CP016278_1_824498_825670. KEGG R07899; MetaNetX MNXR111482.
- NAD + 3-Hydroxy-OPC4-CoA <=> H+ + NADH + 3-Oxo-OPC4-CoA in the cytosol. rxn07688 (EC 1.1.1.35), encoded by NZ_CP016278_1_3775333_3777411 or NZ_CP016278_1_683472_685577. KEGG R07898; MetaNetX MNXR111481.
- Acetyl-CoA + (4Z,7Z,10Z,13Z,16Z,19Z)-Docosahexaenoyl-CoA <=> CoA + (6Z,9Z,12Z,15Z,18Z,21Z)-3-Oxotetracosahexa-6,9,12,15,18,21-enoyl-CoA in the cytosol. rxn07727 (EC 2.3.1.9, 2.3.1.16), encoded by NZ_CP016278_1_1199735_1200904 or NZ_CP016278_1_824498_825670. KEGG R07937; MetaNetX MNXR111520.
- NAD + (6Z,9Z,12Z,15Z,18Z,21Z)-3-Hydroxytetracosahexa-6,9,12,15,18,21- enoyl-CoA <=> H+ + NADH + (6Z,9Z,12Z,15Z,18Z,21Z)-3-Oxotetracosahexa-6,9,12,15,18,21-enoyl-CoA in the cytosol. rxn07726 (EC 1.1.1.35, 1.1.1.211), encoded by NZ_CP016278_1_3775399_3777378 or NZ_CP016278_1_683472_685463. KEGG R07936; MetaNetX MNXR111519.
- Acetyl-CoA + (4Z,7Z,10Z,13Z,16Z)-Docosapentaenoyl-CoA <=> CoA + (6Z,9Z,12Z,15Z,18Z)-3-Oxotetracosapenta-6,9,12,15,18-enoyl-CoA in the cytosol. rxn07743 (EC 2.3.1.9, 2.3.1.16), encoded by NZ_CP016278_1_1199735_1200904 or NZ_CP016278_1_824498_825670. KEGG R07953; MetaNetX MNXR111536.
- NAD + (6Z,9Z,12Z,15Z,18Z)-3-Hydroxytetracosapenta-6,9,12,15,18-enoyl-CoA <=> H+ + NADH + (6Z,9Z,12Z,15Z,18Z)-3-Oxotetracosapenta-6,9,12,15,18-enoyl-CoA in the cytosol. rxn07742 (EC 1.1.1.35, 1.1.1.211), encoded by NZ_CP016278_1_3775399_3777378 or NZ_CP016278_1_683472_685463. KEGG R07952; MetaNetX MNXR111535.
- CoA + 7-Methyl-3-oxo-6-octenoyl-CoA <=> Acetyl-CoA + 5-Methylhex-4-enoyl-CoA in the cytosol. 7-methyl-3-oxo-6-octenoyl-CoA:acetyl-CoA C-acyltransferase (EC 2.3.1.9, 2.3.1.16), encoded by NZ_CP016278_1_1199735_1200904 or NZ_CP016278_1_824498_825670. KEGG R08091; MetaNetX MNXR111670.
- CoA + 5-Methyl-3-oxo-4-hexenoyl-CoA <=> H+ + Acetyl-CoA + Dimethylacryloyl-CoA in the cytosol. 3-methylcrotonyl-CoA:acetyl-CoA C-acyltransferase (EC 2.3.1.9, 2.3.1.16), encoded by NZ_CP016278_1_1199735_1200904 or NZ_CP016278_1_824498_825670. KEGG R08095; MetaNetX MNXR111674.
- 3-Hydroxyisovaleryl-CoA <=> H2O + H+ + Dimethylacryloyl-CoA in the cytosol. 3-Hydroxyisopentyl-CoA hydro-lyase (EC 4.2.1.17), encoded by NZ_CP016278_1_3775399_3777378 or NZ_CP016278_1_683529_685577. KEGG R04137; MetaNetX MNXR97882.
- ATP + CoA + Butyrate => PPi + H+ + AMP + Butyryl-CoA in the cytosol. Butanoate:CoA ligase (AMP-forming) (EC 6.2.1.3), encoded by NZ_CP016278_1_2692444_2694141 or NZ_CP016278_1_3506630_3508318. KEGG R01176; MetaNetX MNXR106852.
- ATP + CoA + Palmitate => PPi + H+ + AMP + Palmitoyl-CoA in the cytosol. Palmitate:CoA ligase (AMP-forming) (EC 6.2.1.3), encoded by NZ_CP016278_1_2692444_2694141 or NZ_CP016278_1_3506630_3508318. KEGG R01280; MetaNetX MNXR99153.
- H+ + FAD + Palmitoyl-CoA => FADH2 + (2E)-Hexadecenoyl-CoA in the cytosol. Palmitoyl-CoA:oxygen 2-oxidoreductase (EC 1.3.8.8), encoded by NZ_CP016278_1_2640810_2639023 or NZ_CP016278_1_488880_490616 or NZ_CP016278_1_688460_690325. KEGG R01279; MetaNetX MNXR95301.
- (S)-3-Hydroxyhexadecanoyl-CoA <=> H2O + (2E)-Hexadecenoyl-CoA in the cytosol. (S)-3-Hydroxyhexadecanoyl-CoA hydro-lyase (EC 4.2.1.17), encoded by NZ_CP016278_1_3775399_3777378 or NZ_CP016278_1_683529_685577. KEGG R04738; MetaNetX MNXR97892.
- O2 + 2 Isobutyryl-CoA => 2 H2O + 2 Methacrylyl-CoA in the cytosol. 2-Methylpropanoyl-CoA:oxygen 2,3-oxidoreductase (EC 1.3.8.1), encoded by NZ_CP016278_1_2640810_2639023 or NZ_CP016278_1_488880_490616 or NZ_CP016278_1_688460_690325.
- H2O + Methacrylyl-CoA <=> (S)-3-Hydroxyisobutyryl-CoA in the cytosol. (S)-3-Hydroxyisobutyryl-CoA hydro-lyase (EC 4.2.1.17), encoded by NZ_CP016278_1_3775399_3777378 or NZ_CP016278_1_683529_685577. MetaNetX MNXR97885.
- H2O + H+ + Methacrylyl-CoA <=> 3-Hydroxyisobutyryl-CoA in the cytosol. Enoyl-CoA hydratase (EC 4.2.1.17), encoded by NZ_CP016278_1_3775399_3777378 or NZ_CP016278_1_683529_685577.
- (S)-3-Hydroxybutyryl-CoA <=> H2O + Crotonyl-CoA in the cytosol. (S)-3-Hydroxybutanoyl-CoA hydro-lyase (EC 4.2.1.150), no gene assigned. KEGG R03026; MetaNetX MNXR97883.
- Crotonyl-CoA + FADH2 => H+ + FAD + Butyryl-CoA in the cytosol. Butanoyl-CoA:oxygen 2-oxidoreductase (EC 1.3.8.1), encoded by NZ_CP016278_1_2640810_2639023 or NZ_CP016278_1_488880_490616 or NZ_CP016278_1_688460_690325. KEGG R01175; MetaNetX MNXR95302.
- (R)-3-Hydroxybutanoyl-CoA <=> H2O + Crotonyl-CoA in the cytosol. (3R)-3-Hydroxybutanoyl-CoA hydro-lyase (EC 4.2.1.150), no gene assigned. KEGG R03027; MetaNetX MNXR107898.
- H2O + H+ + Crotonyl-CoA <=> 3-Hydroxybutanoyl-CoA in the cytosol. rxn03874 (EC 4.2.1.150), no gene assigned. KEGG R05595; MetaNetX MNXR109706.
- 3-Hydroxypropanoyl-CoA <=> H2O + Acrylyl-CoA in the cytosol. 3-Hydroxypropionyl-CoA hydro-lyase (EC 4.2.1.17), encoded by NZ_CP016278_1_3775399_3777378 or NZ_CP016278_1_683529_685577. KEGG R03045; MetaNetX MNXR100691.
- O2 + 2 2-Methylbutyryl-CoA => 2 H2O + 2 Tiglyl-CoA in the cytosol. (S)-2-methylbutanoyl-CoA:oxygen 2,3-oxidoreductase (EC 1.3.8.1), encoded by NZ_CP016278_1_2640810_2639023 or NZ_CP016278_1_488880_490616 or NZ_CP016278_1_688460_690325.
- 2-methyl-3-hydroxy-butyryl-CoA <=> H2O + Tiglyl-CoA in the cytosol. (2S,3S)-3-Hydroxy-2-methylbutanoyl-CoA hydro-liase (EC 4.2.1.17), encoded by NZ_CP016278_1_3775399_3777378 or NZ_CP016278_1_683529_685577. KEGG R04204; MetaNetX MNXR97894.
- H2O + H+ + Tiglyl-CoA <=> 3-Hydroxy-2-methyl-butyryl-CoA in the cytosol. Enoyl-CoA-hydratase-1 (EC 4.2.1.17), encoded by NZ_CP016278_1_3775399_3777378 or NZ_CP016278_1_683529_685577.
- (3Z)-Dodecenoyl-CoA <=> H+ + (2E)-Dodecenoyl-CoA in the cytosol. 3-cis-Dodecenoyl-CoA delta3-cis-delta2-trans-isomerase (EC 5.3.3.8), encoded by NZ_CP016278_1_3775399_3777378 or NZ_CP016278_1_683529_685577. KEGG R04100; MetaNetX MNXR108657.
- H+ + FAD + Lauroyl-CoA <=> FADH2 + (2E)-Dodecenoyl-CoA in the cytosol. Lauroyl-CoA:(acceptor) 2,3-oxidoreductase (EC 1.3.8.8), encoded by NZ_CP016278_1_2640810_2639023 or NZ_CP016278_1_488880_490616 or NZ_CP016278_1_688460_690325. KEGG R03857; MetaNetX MNXR95299.
- (S)-3-Hydroxydodecanoyl-CoA <=> H2O + (2E)-Dodecenoyl-CoA in the cytosol. (S)-3-Hydroxydodecanoyl-CoA hydro-lyase (EC 4.2.1.17), encoded by NZ_CP016278_1_3775399_3777378 or NZ_CP016278_1_683529_685577. KEGG R04170; MetaNetX MNXR97890.
- (S)-Hydroxydecanoyl-CoA <=> H2O + (2E)-Decenoyl-CoA in the cytosol. (S)-Hydroxydecanoyl-CoA hydro-lyase (EC 4.2.1.17), encoded by NZ_CP016278_1_3775399_3777378 or NZ_CP016278_1_683529_685577. KEGG R04744; MetaNetX MNXR97889.
- H+ + FAD + Decanoyl-CoA <=> FADH2 + (2E)-Decenoyl-CoA in the cytosol. Decanoyl-CoA:(acceptor) 2,3-oxidoreductase (EC 1.3.8.8), encoded by NZ_CP016278_1_2640810_2639023 or NZ_CP016278_1_488880_490616 or NZ_CP016278_1_688460_690325. KEGG R04754; MetaNetX MNXR109095.
- (S)-Hydroxyoctanoyl-CoA <=> H2O + (2E)-Octenoyl-CoA in the cytosol. (S)-Hydroxyoctanoyl-CoA hydro-lyase (EC 4.2.1.17), encoded by NZ_CP016278_1_3775399_3777378 or NZ_CP016278_1_683529_685577. KEGG R04746; MetaNetX MNXR97888.
- H+ + FAD + Octanoyl-CoA <=> FADH2 + (2E)-Octenoyl-CoA in the cytosol. Octanoyl-CoA:oxygen 2-oxidoreductase (EC 1.3.8.8), encoded by NZ_CP016278_1_2640810_2639023 or NZ_CP016278_1_488880_490616 or NZ_CP016278_1_688460_690325. KEGG R03777; MetaNetX MNXR95304.
- (S)-Hydroxyhexanoyl-CoA <=> H2O + (2E)-Hexenoyl-CoA in the cytosol. (S)-Hydroxyhexanoyl-CoA hydro-lyase (EC 4.2.1.17), encoded by NZ_CP016278_1_3775399_3777378 or NZ_CP016278_1_683529_685577. KEGG R04749; MetaNetX MNXR97886.
- H+ + FAD + Hexanoyl-CoA <=> FADH2 + (2E)-Hexenoyl-CoA in the cytosol. Hexanoyl-CoA:(acceptor) 2,3-oxidoreductase (EC 1.3.8.8), encoded by NZ_CP016278_1_2640810_2639023 or NZ_CP016278_1_488880_490616 or NZ_CP016278_1_688460_690325. KEGG R04751; MetaNetX MNXR109093.
- cis,cis-3,6-Dodecadienoyl-CoA <=> trans,cis-Lauro-2,6-dienoyl-CoA in the cytosol. cis,cis-3,6-Dodecadienoyl-CoA delta3-cis-delta2-trans-isomerase (EC 5.3.3.8), encoded by NZ_CP016278_1_3775399_3777378 or NZ_CP016278_1_683529_685577. KEGG R04756; MetaNetX MNXR109096.
- NAD + 3alpha,7alpha,24-Trihydroxy-5beta-cholestanoyl-CoA <=> H+ + NADH + 3alpha,7alpha-Dihydroxy-5beta-24-oxocholestanoyl-CoA in the cytosol. 3alpha,7alpha,24-trihydroxy-5beta-cholestanoyl-CoA:NAD+ oxidoreductase (EC 1.1.1.35), encoded by NZ_CP016278_1_3775333_3777411 or NZ_CP016278_1_683472_685577. KEGG R04810; MetaNetX MNXR109134.
- CoA + 3alpha,7alpha-Dihydroxy-5beta-24-oxocholestanoyl-CoA => Propionyl-CoA + Chenodeoxyglycocholoyl-CoA in the cytosol. acetyl-CoA C-acyltransferase, putative / 3-ketoacyl-CoA thiolase, putative (EC 2.3.1.9, 2.3.1.16), encoded by NZ_CP016278_1_1199735_1200904 or NZ_CP016278_1_824498_825670.
- NAD + 3alpha,7alpha,12alpha,24-Tetrahydroxy-5beta-cholestanoyl-CoA <=> H+ + NADH + 3alpha,7alpha,12alpha-Trihydroxy-5beta-24-oxocholestanoyl-CoA in the cytosol. 3alpha,7alpha,12alpha,24-tetrahydroxy-5beta-cholestanoyl-CoA:NAD+ oxidoreductase (EC 1.1.1.35), encoded by NZ_CP016278_1_3775333_3777411 or NZ_CP016278_1_683472_685577. KEGG R04812; MetaNetX MNXR109136.
- NAD + (24R,25R)-3alpha,7alpha,12alpha,24-Tetrahydroxy-5beta-cholestan-26- oyl-CoA <=> H+ + NADH + 3alpha,7alpha,12alpha-Trihydroxy-5beta-24-oxocholestanoyl-CoA in the cytosol. 3alpha,7alpha,12alpha,24-tetrahydroxy-5beta-cholestanoyl-CoA:NAD+ oxidoreductase (EC 1.1.1.35), encoded by NZ_CP016278_1_3775333_3777411 or NZ_CP016278_1_683472_685577.
- NAD + (Hydroxymethylphenyl)succinyl-CoA <=> H+ + NADH + Benzoylsuccinyl-CoA in the cytosol. (3S)-3-Hydroxyacyl-CoA:NAD+ oxidoreductase (EC 1.1.1.35), encoded by NZ_CP016278_1_3775333_3777411 or NZ_CP016278_1_683472_685577. KEGG R05575; MetaNetX MNXR109693.
- H2O + cis-2-Methyl-5-isopropylhexa-2,5-dienoyl-CoA <=> 3-Hydroxy-2,6-dimethyl-5-methylene-heptanoyl-CoA in the cytosol. cis-2-Methyl-5-isopropylhexa-2,5-dienoyl-CoA hydro-lyase (EC 4.2.1.17), encoded by NZ_CP016278_1_3775399_3777378 or NZ_CP016278_1_683529_685577. KEGG R06411; MetaNetX MNXR110228.
- H2O + trans-2-Methyl-5-isopropylhexa-2,5-dienoyl-CoA <=> 3-Hydroxy-2,6-dimethyl-5-methylene-heptanoyl-CoA in the cytosol. trans-2-Methyl-5-isopropylhexa-2,5-dienoyl-CoA hydro-lyase (EC 4.2.1.17), encoded by NZ_CP016278_1_3775399_3777378 or NZ_CP016278_1_683529_685577. KEGG R06412; MetaNetX MNXR110229.
- H+ + NADH + 3-Oxoadipyl-CoA => NAD + (3S)-3-Hydroxyadipyl-CoA in the cytosol. (S)-3-hydroxyacyl-CoA:NAD+ oxidoreductase (EC 1.1.1.35), encoded by NZ_CP016278_1_3775333_3777411 or NZ_CP016278_1_683472_685577. KEGG R06941; MetaNetX MNXR100555.
- H2O + 5-Carboxy-2-pentenoyl-CoA <=> H+ + (3S)-3-Hydroxyadipyl-CoA in the cytosol. (3S)-3-hydroxyacyl-CoA hydro-lyase (EC 4.2.1.17), encoded by NZ_CP016278_1_3775399_3777378 or NZ_CP016278_1_683529_685577. MetaNetX MNXR110666.
- ATP + CoA + fa1 => PPi + AMP + fa1coa in the cytosol. FACOAL140(ISO) (EC 6.2.1.3), encoded by NZ_CP016278_1_2692444_2694141 or NZ_CP016278_1_3506630_3508318.
- ATP + CoA + fa4 => PPi + AMP + fa4coa in the cytosol. FACOAL150(anteiso) (EC 6.2.1.3), encoded by NZ_CP016278_1_2692444_2694141 or NZ_CP016278_1_3506630_3508318.
- ATP + CoA + fa3 => PPi + AMP + fa3coa in the cytosol. FACOAL150(ISO) (EC 6.2.1.3), encoded by NZ_CP016278_1_2692444_2694141 or NZ_CP016278_1_3506630_3508318.
- ATP + CoA + fa6 => PPi + AMP + fa6coa in the cytosol. FACOAL160(ISO) (EC 6.2.1.3), encoded by NZ_CP016278_1_2692444_2694141 or NZ_CP016278_1_3506630_3508318.
- ATP + CoA + fa12 => PPi + AMP + fa12coa in the cytosol. FACOAL170(anteiso) (EC 6.2.1.3), encoded by NZ_CP016278_1_2692444_2694141 or NZ_CP016278_1_3506630_3508318.
- ATP + CoA + fa11 => PPi + AMP + fa11coa in the cytosol. FACOAL170(ISO) (EC 6.2.1.3), encoded by NZ_CP016278_1_2692444_2694141 or NZ_CP016278_1_3506630_3508318.
- ATP + CoA + Myristic acid => PPi + H+ + AMP + Myristoyl-CoA in the cytosol. acyl-coenzyme A ligase (EC 6.2.1.3), encoded by NZ_CP016278_1_2692444_2694141 or NZ_CP016278_1_3506630_3508318.
- (S)-3-Hydroxyacyl-CoA <=> H2O + trans-2-Enoyl-CoA in the cytosol. (3S)-3-Hydroxyacyl-CoA hydro-lyase (EC 4.2.1.17), encoded by NZ_CP016278_1_3775399_3777378 or NZ_CP016278_1_683529_685577. KEGG R02685; MetaNetX MNXR107667.
- (R)-3-Hydroxyacyl-CoA <=> H2O + cis-2,3-Dehydroacyl-CoA in the cytosol. (3R)-3-Hydroxyacyl-CoA hydro-lyase (EC 4.2.1.17), encoded by NZ_CP016278_1_3775399_3777378 or NZ_CP016278_1_683529_685577. KEGG R03224; MetaNetX MNXR108030.
- 3-Hydroxy-OPC8-CoA <=> H2O + trans-2-Enoyl-OPC8-CoA in the cytosol. rxn07679 (EC 4.2.1.17), encoded by NZ_CP016278_1_3775399_3777378 or NZ_CP016278_1_683529_685577. KEGG R07889; MetaNetX MNXR111472.
- 3-Hydroxy-OPC6-CoA <=> H2O + trans-2-Enoyl-OPC6-CoA in the cytosol. rxn07683 (EC 4.2.1.17), encoded by NZ_CP016278_1_3775399_3777378 or NZ_CP016278_1_683529_685577. KEGG R07893; MetaNetX MNXR111476.
- 3-Hydroxy-OPC4-CoA <=> H2O + trans-2-Enoyl-OPC4-CoA in the cytosol. rxn07687 (EC 4.2.1.17), encoded by NZ_CP016278_1_3775399_3777378 or NZ_CP016278_1_683529_685577. KEGG R07897; MetaNetX MNXR111480.
- H2O + (2E)-5-Methylhexa-2,4-dienoyl-CoA <=> 3-Hydroxy-5-methylhex-4-enoyl-CoA in the cytosol. 3-hydroxy-5-methylhex-4-enoyl-CoA hydro-lyase (EC 4.2.1.17), encoded by NZ_CP016278_1_3775399_3777378 or NZ_CP016278_1_683529_685577. KEGG R08093; MetaNetX MNXR111672.
- NAD + 3-Hydroxy-5-methylhex-4-enoyl-CoA <=> H+ + NADH + 5-Methyl-3-oxo-4-hexenoyl-CoA in the cytosol. 3-hydroxy-5-methylhex-4-enoyl-CoA:NAD+ oxidoreductase (EC 1.1.1.35), encoded by NZ_CP016278_1_3775333_3777411 or NZ_CP016278_1_683472_685577. KEGG R08094; MetaNetX MNXR111673.
- (S)-3-Hydroxyoctadecanoyl-CoA <=> H2O + (2E)-Octadecenoyl-CoA in the cytosol. 3-hydroxyacyl-CoA dehydratase (3-hydroxyoctadecanoyl-CoA) (EC 4.2.1.17), encoded by NZ_CP016278_1_3775399_3777378 or NZ_CP016278_1_683529_685577.
- ATP [cytosol] + CoA [cytosol] + H+ [extracellular space] + Decanoate [extracellular space] => PPi [cytosol] + 2 H+ [cytosol] + AMP [cytosol] + Decanoyl-CoA [cytosol]. fatty-acid-CoA ligase (decanoate transport via vectoral Co-A coupling) (EC 6.2.1.3), encoded by NZ_CP016278_1_2692444_2694141 or NZ_CP016278_1_3506630_3508318.
- ATP [cytosol] + CoA [cytosol] + H+ [extracellular space] + ddca [extracellular space] => PPi [cytosol] + 2 H+ [cytosol] + AMP [cytosol] + Lauroyl-CoA [cytosol]. fatty-acid-CoA ligase (dodecanoate transport via vectoral Co-A coupling) (EC 6.2.1.3), encoded by NZ_CP016278_1_2692444_2694141 or NZ_CP016278_1_3506630_3508318.
- ATP [cytosol] + CoA [cytosol] + H+ [extracellular space] + Myristic acid [extracellular space] => PPi [cytosol] + 2 H+ [cytosol] + AMP [cytosol] + Myristoyl-CoA [cytosol]. fatty-acid-CoA ligase (tetradecanoate transport via vectoral Co-A coupling) (EC 6.2.1.3), encoded by NZ_CP016278_1_2692444_2694141 or NZ_CP016278_1_3506630_3508318.
- ATP [cytosol] + CoA [cytosol] + H+ [extracellular space] + tetradecenoate [extracellular space] => PPi [cytosol] + H+ [cytosol] + AMP [cytosol] + Tetradecenoyl-CoA [cytosol]. fatty-acid-CoA ligase (tetradecenoate transport via vectoral Co-A coupling) (EC 6.2.1.3), encoded by NZ_CP016278_1_2692444_2694141 or NZ_CP016278_1_3506630_3508318.
- Tetradecenoyl-CoA => H+ + (2E)-Tetradecenoyl-CoA in the cytosol. tetradecenoyl-coa cis-trans isomerization (EC 5.3.3.8), encoded by NZ_CP016278_1_3775399_3777378 or NZ_CP016278_1_683529_685577.
- ATP [cytosol] + CoA [cytosol] + H+ [extracellular space] + Palmitate [extracellular space] => PPi [cytosol] + 2 H+ [cytosol] + AMP [cytosol] + Palmitoyl-CoA [cytosol]. fatty-acid-CoA ligase (hexadecanoate transport via vectoral Co-A coupling) (EC 6.2.1.3), encoded by NZ_CP016278_1_2692444_2694141 or NZ_CP016278_1_3506630_3508318.
- ATP [cytosol] + CoA [cytosol] + H+ [extracellular space] + hexadecenoate [extracellular space] => PPi [cytosol] + H+ [cytosol] + AMP [cytosol] + Hexadecenoyl-CoA [cytosol]. fatty-acid-CoA ligase (hexadecenoate transport via vectoral Co-A coupling) (EC 6.2.1.3), encoded by NZ_CP016278_1_2692444_2694141 or NZ_CP016278_1_3506630_3508318.
- Hexadecenoyl-CoA => H+ + (2E)-Hexadecenoyl-CoA in the cytosol. hexadecenoyl-coa cis-trans isomerization (EC 5.3.3.8), encoded by NZ_CP016278_1_3775399_3777378 or NZ_CP016278_1_683529_685577.
- ATP [cytosol] + CoA [cytosol] + H+ [extracellular space] + ocdca [extracellular space] => PPi [cytosol] + 2 H+ [cytosol] + AMP [cytosol] + strcoa [cytosol]. fatty-acid-CoA ligase (octadecanoate transport via vectoral Co-A coupling) (EC 6.2.1.3), encoded by NZ_CP016278_1_2692444_2694141 or NZ_CP016278_1_3506630_3508318.
- ATP [cytosol] + CoA [cytosol] + H+ [extracellular space] + octadecenoate [extracellular space] => PPi [cytosol] + H+ [cytosol] + AMP [cytosol] + Octadecenoyl-CoA [cytosol]. fatty-acid-CoA ligase (octadecenoate transport via vectoral Co-A coupling) (EC 6.2.1.3), encoded by NZ_CP016278_1_2692444_2694141 or NZ_CP016278_1_3506630_3508318.
- Octadecenoyl-CoA => (2E)-Octadecenoyl-CoA in the cytosol. Octadecenoyl-coa cis-trans isomerization (EC 5.3.3.8), encoded by NZ_CP016278_1_3775399_3777378 or NZ_CP016278_1_683529_685577.
- ATP [cytosol] + CoA [cytosol] + H+ [extracellular space] + Hexanoate [extracellular space] => PPi [cytosol] + 2 H+ [cytosol] + AMP [cytosol] + Hexanoyl-CoA [cytosol]. fatty-acid-CoA ligase (hexanoate transport via vectoral Co-A coupling) (EC 6.2.1.3), encoded by NZ_CP016278_1_2692444_2694141 or NZ_CP016278_1_3506630_3508318.
- ATP [cytosol] + CoA [cytosol] + H+ [extracellular space] + octanoate [extracellular space] => PPi [cytosol] + 2 H+ [cytosol] + AMP [cytosol] + Octanoyl-CoA [cytosol]. fatty-acid-CoA ligase (octanoate transport via vectoral Co-A coupling) (EC 6.2.1.3), encoded by NZ_CP016278_1_2692444_2694141 or NZ_CP016278_1_3506630_3508318.
- NAD + (S)-3-Hydroxyoctadecanoyl-CoA => H+ + NADH + 3-Oxostearoyl-CoA in the cytosol. 3-hydroxyacyl-CoA dehydrogenase (3-oxooctadecanoyl-CoA) (EC 1.1.1.35), encoded by NZ_CP016278_1_3775333_3777411 or NZ_CP016278_1_683472_685577.
- CoA + 3-Oxostearoyl-CoA => H+ + Acetyl-CoA + Palmitoyl-CoA in the cytosol. 3-ketoacyl-CoA thiolase (EC 2.3.1.9, 2.3.1.16), encoded by NZ_CP016278_1_1199735_1200904 or NZ_CP016278_1_824498_825670.
- ATP + CoA + octanoate => PPi + H+ + AMP + Octanoyl-CoA in the cytosol. octanoyl-CoA ligase (EC 6.2.1.3), encoded by NZ_CP016278_1_2692444_2694141 or NZ_CP016278_1_3506630_3508318. MetaNetX MNXR99205.
- ATP + CoA + octadecynoate => PPi + AMP + Octadecynoyl-CoA in the cytosol. fatty-acid--CoA ligase (octadecynoate) (EC 6.2.1.3), encoded by NZ_CP016278_1_2692444_2694141 or NZ_CP016278_1_3506630_3508318.
- ATP + CoA + ocdca => PPi + H+ + AMP + strcoa in the cytosol. acyl-coenzyme A ligase (EC 6.2.1.3), encoded by NZ_CP016278_1_2692444_2694141 or NZ_CP016278_1_3506630_3508318. MetaNetX MNXR99164.
- ATP + CoA + ddca => PPi + H+ + AMP + Lauroyl-CoA in the cytosol. acyl-coenzyme A ligase (EC 6.2.1.3), encoded by NZ_CP016278_1_2692444_2694141 or NZ_CP016278_1_3506630_3508318. MetaNetX MNXR120051.
- ATP + CoA + Decanoate => PPi + H+ + AMP + Decanoyl-CoA in the cytosol. fatty-acid--CoA ligase (decanoate), peroxisomal (EC 6.2.1.3), encoded by NZ_CP016278_1_2692444_2694141 or NZ_CP016278_1_3506630_3508318. MetaNetX MNXR118203.
- ATP + CoA + Fatty acid (Iso-C16:1) <=> PPi + H+ + AMP + Iso-C16:1 CoA in the cytosol. fatty-acid--CoA ligase (Iso-C16:1) (EC 6.2.1.3), encoded by NZ_CP016278_1_2692444_2694141 or NZ_CP016278_1_3506630_3508318.
- ATP + CoA + Fatty acid (Anteiso-C17:1) <=> PPi + H+ + AMP + Anteiso-C17:1 CoA in the cytosol. fatty-acid--CoA ligase (anteiso-C17:1) (EC 6.2.1.3), encoded by NZ_CP016278_1_2692444_2694141 or NZ_CP016278_1_3506630_3508318.
- ATP + CoA + Fatty acid (Iso-C17:1) <=> PPi + H+ + AMP + Iso-C17:1 CoA in the cytosol. fatty-acid--CoA ligase (Iso-C17:1) (EC 6.2.1.3), encoded by NZ_CP016278_1_2692444_2694141 or NZ_CP016278_1_3506630_3508318.
- ATP + CoA + fa1 => PPi + AMP + Iso-C14:0 CoA in the cytosol. fatty-acid--CoA ligase (Iso-C14:0) (EC 6.2.1.3), encoded by NZ_CP016278_1_2692444_2694141 or NZ_CP016278_1_3506630_3508318.
- ATP + CoA + fa4 => PPi + AMP + Anteiso-C15:0 CoA in the cytosol. fatty-acid--CoA ligase (anteiso-C15:0) (EC 6.2.1.3), encoded by NZ_CP016278_1_2692444_2694141 or NZ_CP016278_1_3506630_3508318.
- ATP + CoA + fa3 => PPi + AMP + Iso-C15:0 CoA in the cytosol. fatty-acid--CoA ligase (Iso-C15:0) (EC 6.2.1.3), encoded by NZ_CP016278_1_2692444_2694141 or NZ_CP016278_1_3506630_3508318.
- ATP + CoA + fa6 => PPi + AMP + Iso-C16:0 CoA in the cytosol. fatty-acid--CoA ligase (Iso-C16:0) (EC 6.2.1.3), encoded by NZ_CP016278_1_2692444_2694141 or NZ_CP016278_1_3506630_3508318.
- ATP + CoA + fa11 => PPi + AMP + Iso-C17:0 CoA in the cytosol. fatty-acid--CoA ligase (Iso-C17:0) (EC 6.2.1.3), encoded by NZ_CP016278_1_2692444_2694141 or NZ_CP016278_1_3506630_3508318.
- ATP + CoA + Oleate => PPi + H+ + AMP + cis-octadec-9-enoyl-coa in the cytosol. acyl coa transferase (c18:1(c9)) (EC 6.2.1.3), encoded by NZ_CP016278_1_2692444_2694141 or NZ_CP016278_1_3506630_3508318. MetaNetX MNXR122919.
- NAD + (2R)-3-hydroxy-2-methylpropanoate <=> H+ + NADH + (2S)-2-methyl-3-oxopropanoate in the cytosol. 3-Hydroxy-2-methylpropanoate:NAD+ oxidoreductase (EC 1.1.1.35), encoded by NZ_CP016278_1_3775333_3777411 or NZ_CP016278_1_683472_685577 or NZ_CP016278_1_1116333_1117208.

Genes: NZ_CP016278_1_1199726_1200907, NZ_CP016278_1_1257000_1255831, NZ_CP016278_1_2636002_2634809, NZ_CP016278_1_3091537_3090332, NZ_CP016278_1_3112547_3111384, NZ_CP016278_1_3206280_3207449, NZ_CP016278_1_3730617_3731780, NZ_CP016278_1_3777578_3778768, NZ_CP016278_1_3934413_3935609, NZ_CP016278_1_685629_686795, NZ_CP016278_1_824498_825670, NZ_CP016278_1_1199735_1200904, NZ_CP016278_1_2640810_2639023, NZ_CP016278_1_488880_490616, NZ_CP016278_1_688460_690325, NZ_CP016278_1_2692444_2694141, NZ_CP016278_1_3506630_3508318, NZ_CP016278_1_3775333_3777411, NZ_CP016278_1_683472_685577, NZ_CP016278_1_3775399_3777378, NZ_CP016278_1_683529_685577, NZ_CP016278_1_683472_685463, NZ_CP016278_1_1116333_1117208